Flavonoid, isoflavonoid, and polyphenol metabolism in Clostridium botulinum A2 str Kyoto
Subsystem of AGORA2 Clostridium botulinum A2 str Kyoto, a genome-scale metabolic model of Clostridium botulinum A2 str Kyoto, version 2.01. It holds 17 reactions and 16 genes.

1. S-Adenosyl-L-methionine:zymosterol C-methyltransferase
   S-Adenosyl-L-methionine + zymosterol <=> S-Adenosyl-L-homocysteine + Fecosterol + H+  (cytosol)
   Genes: CLM_RS04275 or WP_012704954.1

2. S-Adenosyl-L-methionine: Cycloartenol Methyltransferase
   S-Adenosyl-L-methionine + Cycloartenol <=> 24-Methylenecycloartanol + S-Adenosyl-L-homocysteine + H+  (cytosol)
   Genes: CLM_RS04275 or WP_012704954.1

3. S-adenosyl-L-methionine:16-methoxy-2,3-dihydro-3-hydroxytabersonine N-methyltransferase
   16-Methoxy-2,3-dihydro-3-hydroxytabersonine + S-Adenosyl-L-methionine <=> S-Adenosyl-L-homocysteine + Deacetoxyvindoline + H+  (cytosol)
   Genes: WP_003356105.1 or CLM_RS02370

4. S-Adenosyl-L-methionine:5,7,4-trihydroxyflavone 4-O-methyltransferase
   S-Adenosyl-L-methionine + Apigenin <=> Acacetin + S-Adenosyl-L-homocysteine + H+  (cytosol)
   Genes: CLM_RS03395

5. Deoxylimonate A-ring-lactonohydrolase
   Deoxylimonate + H2O <=> Deoxylimononic acid D-ring-lactone + H+  (cytosol)
   Genes: CLM_RS02810

6. Gamma-Coniceine reductase
   gamma-Coniceine + NADPH <=> Coniine + NADP+  (cytosol)
   Genes: WP_011986790.1

7. hydroxycinnamoyl-CoA:anthocyanidin 3,5-diglucoside 5-O-glucoside-6-O-hydroxycinnamoyltransferase
   Caffeoyl-CoA + Pelargonidin 3,5-di-beta-D-glucoside <=> CoA + H+ + Pelargonidin 3-glucoside 5-caffeoylglucoside  (cytosol)
   Genes: CLM_RS19145

8. hydroxycinnamoyl-CoA:anthocyanidin 3,5-diglucoside 5-O-glucoside-6-O-hydroxycinnamoyltransferase
   Caffeoyl-CoA + Delphinidin 3,5-diglucoside <=> CoA + Delphinidin 3-glucoside 5-caffoyl-glucoside + H+  (cytosol)
   Genes: CLM_RS19145

9. hydroxycinnamoyl-CoA:anthocyanidin 3,5-diglucoside 5-O-glucoside-6-O-hydroxycinnamoyltransferase
   4-coumaroyl-CoA(4-) + Pelargonidin 3,5-di-beta-D-glucoside <=> Pelargonidin 3-O-beta-D-glucoside 5-O-(6-coumaroyl-beta-D-glucoside) + CoA  (cytosol)
   Genes: CLM_RS19145

10. hydroxycinnamoyl-CoA:anthocyanidin 3,5-diglucoside 5-O-glucoside-6-O-hydroxycinnamoyltransferase
   4-coumaroyl-CoA(4-) + Delphinidin 3,5-diglucoside <=> Delphinidin 3-O-beta-D-glucoside 5-O-(6-coumaroyl-beta-D-glucoside) + CoA  (cytosol)
   Genes: CLM_RS19145

11. hydroxycinnamoyl-CoA:anthocyanidin 3,5-diglucoside 5-O-glucoside-6-O-hydroxycinnamoyltransferase
   Caffeoyl-CoA + Cyanin <=> Cyanidin 3-glucoside 5-caffeoylglucoside + CoA + H+  (cytosol)
   Genes: CLM_RS19145

12. hydroxycinnamoyl-CoA:anthocyanidin 3,5-diglucoside 5-O-glucoside-6-O-hydroxycinnamoyltransferase
   4-coumaroyl-CoA(4-) + Cyanin <=> Cyanidin 3-O-beta-D-glucoside 5-O-(6-coumaroyl-beta-D-glucoside) + CoA  (cytosol)
   Genes: CLM_RS19145

13. (R)-mandelate:NAD+ 2-oxidoreductase
   NAD+ + (R)-Mandelate <=> Benzoylformate + H+ + NADH  (cytosol)
   Genes: WP_003357473.1 or CLM_RS16845

14. (R)-(+)-Citronellal:NAD+ Oxidoreductase
   H2O + NAD+ + (R)-(+)-Citronellal <=> Citronellate + 2 H+ + NADH  (cytosol)
   Genes: CLM_RS16845 or WP_003357473.1

15. (S)-(-)-Citronellal:NAD+ Oxidoreductase
   H2O + NAD+ + (S)-3,7-Dimethyloct-6-enal <=> Citronellate + 2 H+ + NADH  (cytosol)
   Genes: CLM_RS16845 or WP_003357473.1

16. thiomorpholine-3-carboxylate:NADP+ 5,6-oxidoreductase
   NADP+ + Thiomorpholine 3-carboxylate <=> 3,4-Dehydrothiomorpholine-3-carboxylate + H+ + NADPH  (cytosol)
   Genes: WP_012704858.1 or WP_003357281.1 or WP_012703945.1 or WP_012704802.1 or WP_012705643.1 or WP_012705559.1

17. thiomorpholine-3-carboxylate:NAD+ 5,6-oxidoreductase
   NAD+ + Thiomorpholine 3-carboxylate <=> 3,4-Dehydrothiomorpholine-3-carboxylate + H+ + NADH  (cytosol)
   Genes: WP_012705559.1 or WP_012705643.1 or WP_012704802.1 or WP_012703945.1 or WP_003357281.1 or WP_012704858.1